Pathway: Peptidoglycan biosynthesis - Bacillus amyloliquefaciens DSM 7
KEGG pathway bao00550
Organism: Bacillus amyloliquefaciens DSM 7 (Prokaryotes > Bacteria > Bacilli > Bacillus)
Projected from a reference pathway through KEGG orthologs, so not all of it need apply to this organism.
Class: Metabolism > Glycan biosynthesis and metabolism

Peptidoglycan is a macromolecule made of long aminosugar strands cross-linked by short peptides. It forms the cell wall in bacteria surrounding the cytoplasmic membrane. The glycan strands are typically comprised of repeating N-acetylglucosamine (GlcNAc) and N-acetylmuramic acid (MurNAc) disaccharides. Each MurNAc is linked to a peptide of three to five amino acid residues. Disaccharide subunits are first assembled on the cytoplasmic side of the bacterial membrane on a polyisoprenoid anchor (lipid I and II). Polymerization of disaccharide subunits by transglycosylases and cross-linking of glycan strands by transpeptidases occur on the other side of the membrane. Bacterial cell wall biosynthesis inhibitors form a major class of antibiotics.

Reactions
* UDP-N-acetyl-alpha-D-glucosamine => UDP-N-acetyl-3-(1-carboxyvinyl)-D-glucosamine. Phosphoenolpyruvate + UDP-N-acetyl-alpha-D-glucosamine <=> UDP-N-acetyl-3-(1-carboxyvinyl)-D-glucosamine + Orthophosphate (R00660, EC 2.5.1.7). Catalysed by UDP-N-acetylglucosamine 1-carboxyvinyltransferase: murAA (BAMF_3513), murAB (BAMF_3547).
* UDP-N-acetyl-3-(1-carboxyvinyl)-D-glucosamine => UDP-N-acetylmuramate. UDP-N-acetylmuramate + NAD+ <=> UDP-N-acetyl-3-(1-carboxyvinyl)-D-glucosamine + NADH + H+ (R03191, EC 1.3.1.98). Catalysed by UDP-N-acetylmuramate dehydrogenase: murB (BAMF_1597).
* UDP-N-acetylmuramate => UDP-N-acetylmuramoyl-L-alanine. ATP + UDP-N-acetylmuramate + L-Alanine <=> ADP + Orthophosphate + UDP-N-acetylmuramoyl-L-alanine (R03193, EC 6.3.2.8). Catalysed by UDP-N-acetylmuramate--alanine ligase: murC (BAMF_2779).
* UDP-N-acetylmuramoyl-L-alanine => UDP-N-acetylmuramoyl-L-alanyl-D-glutamate. ATP + UDP-N-acetylmuramoyl-L-alanine + D-Glutamate <=> ADP + Orthophosphate + UDP-N-acetylmuramoyl-L-alanyl-D-glutamate (R02783, EC 6.3.2.9). Catalysed by UDP-N-acetylmuramoylalanine--D-glutamate ligase: murD (BAMF_1594).
* UDP-N-acetylmuramoyl-L-alanyl-gamma-D-glutamyl-L-lysine + D-Alanyl-D-alanine => UDPMurNAc(oyl-L-Ala-D-gamma-Glu-L-Lys-D-Ala-D-Ala). ATP + UDP-N-acetylmuramoyl-L-alanyl-gamma-D-glutamyl-L-lysine + D-Alanyl-D-alanine <=> ADP + Orthophosphate + UDPMurNAc(oyl-L-Ala-D-gamma-Glu-L-Lys-D-Ala-D-Ala) (R04573, EC 6.3.2.10). Catalysed by UDP-N-acetylmuramoyl-tripeptide--D-alanyl-D-alanine ligase: murF (BAMF_0434).
* UDPMurNAc(oyl-L-Ala-D-gamma-Glu-L-Lys-D-Ala-D-Ala) + di-trans,poly-cis-Undecaprenyl phosphate => MurAc(oyl-L-Ala-D-gamma-Glu-L-Lys-D-Ala-D-Ala)-diphospho-undecaprenol. UDPMurNAc(oyl-L-Ala-D-gamma-Glu-L-Lys-D-Ala-D-Ala) + di-trans,poly-cis-Undecaprenyl phosphate <=> UMP + MurAc(oyl-L-Ala-D-gamma-Glu-L-Lys-D-Ala-D-Ala)-diphospho-undecaprenol (R05629, EC 2.7.8.13). Catalysed by phospho-N-acetylmuramoyl-pentapeptide-transferase: mraY (BAMF_1593).
* MurAc(oyl-L-Ala-D-gamma-Glu-L-Lys-D-Ala-D-Ala)-diphospho-undecaprenol => Undecaprenyl-diphospho-N-acetylmuramoyl-(N-acetylglucosamine)-L-alanyl-gamma-D-glutamyl-L-lysyl-D-alanyl-D-alanine. MurAc(oyl-L-Ala-D-gamma-Glu-L-Lys-D-Ala-D-Ala)-diphospho-undecaprenol + UDP-N-acetyl-alpha-D-glucosamine <=> Undecaprenyl-diphospho-N-acetylmuramoyl-(N-acetylglucosamine)-L-alanyl-gamma-D-glutamyl-L-lysyl-D-alanyl-D-alanine + UDP (R05662, EC 2.4.1.227). Catalysed by UDP-N-acetylglucosamine--N-acetylmuramyl-(pentapeptide) pyrophosphoryl-undecaprenol N-acetylglucosamine transferase: murG (BAMF_1596).
* UDP-N-acetylmuramoyl-L-alanyl-D-glutamate => UDP-N-acetylmuramoyl-L-alanyl-gamma-D-glutamyl-meso-2,6-diaminopimelate. ATP + UDP-N-acetylmuramoyl-L-alanyl-D-glutamate + meso-2,6-Diaminoheptanedioate <=> ADP + Orthophosphate + UDP-N-acetylmuramoyl-L-alanyl-gamma-D-glutamyl-meso-2,6-diaminopimelate (R02788, EC 6.3.2.13). Catalysed by UDP-N-acetylmuramoyl-L-alanyl-D-glutamate--2,6-diaminopimelate ligase: murE (BAMF_1592).
* UDP-N-acetylmuramoyl-L-alanyl-gamma-D-glutamyl-meso-2,6-diaminopimelate + D-Alanyl-D-alanine => UDP-N-acetylmuramoyl-L-alanyl-D-glutamyl-6-carboxy-L-lysyl-D-alanyl-D-alanine. ATP + UDP-N-acetylmuramoyl-L-alanyl-gamma-D-glutamyl-meso-2,6-diaminopimelate + D-Alanyl-D-alanine <=> ADP + Orthophosphate + UDP-N-acetylmuramoyl-L-alanyl-D-glutamyl-6-carboxy-L-lysyl-D-alanyl-D-alanine (R04617, EC 6.3.2.10). Catalysed by UDP-N-acetylmuramoyl-tripeptide--D-alanyl-D-alanine ligase: murF.
* UDP-N-acetylmuramoyl-L-alanyl-D-glutamyl-6-carboxy-L-lysyl-D-alanyl-D-alanine + di-trans,poly-cis-Undecaprenyl phosphate => Undecaprenyl-diphospho-N-acetylmuramoyl-L-alanyl-D-glutamyl-meso-2,6-diaminopimeloyl-D-alanyl-D-alanine. UDP-N-acetylmuramoyl-L-alanyl-D-glutamyl-6-carboxy-L-lysyl-D-alanyl-D-alanine + di-trans,poly-cis-Undecaprenyl phosphate <=> UMP + Undecaprenyl-diphospho-N-acetylmuramoyl-L-alanyl-D-glutamyl-meso-2,6-diaminopimeloyl-D-alanyl-D-alanine (R05630, EC 2.7.8.13). Catalysed by phospho-N-acetylmuramoyl-pentapeptide-transferase: mraY.
* Undecaprenyl-diphospho-N-acetylmuramoyl-L-alanyl-D-glutamyl-meso-2,6-diaminopimeloyl-D-alanyl-D-alanine => Undecaprenyl-diphospho-N-acetylmuramoyl-(N-acetylglucosamine)-L-alanyl-D-glutamyl-meso-2,6-diaminopimeloyl-D-alanyl-D-alanine. Undecaprenyl-diphospho-N-acetylmuramoyl-L-alanyl-D-glutamyl-meso-2,6-diaminopimeloyl-D-alanyl-D-alanine + UDP-N-acetyl-alpha-D-glucosamine <=> Undecaprenyl-diphospho-N-acetylmuramoyl-(N-acetylglucosamine)-L-alanyl-D-glutamyl-meso-2,6-diaminopimeloyl-D-alanyl-D-alanine + UDP (R05032, EC 2.4.1.227). Catalysed by UDP-N-acetylglucosamine--N-acetylmuramyl-(pentapeptide) pyrophosphoryl-undecaprenol N-acetylglucosamine transferase: murG.
* UDP-N-acetyl-3-(1-carboxyvinyl)-D-glucosamine => UDP-N-acetylmuramate. UDP-N-acetylmuramate + NADP+ <=> UDP-N-acetyl-3-(1-carboxyvinyl)-D-glucosamine + NADPH + H+ (R03192, EC 1.3.1.98). Catalysed by UDP-N-acetylmuramate dehydrogenase: murB.
* D-Alanine <=> D-Alanyl-D-alanine. ATP + 2 D-Alanine <=> ADP + Orthophosphate + D-Alanyl-D-alanine (R01150, EC 6.3.2.4). Catalysed by D-alanine-D-alanine ligase: ddl (BAMF_0433).
* di-trans,poly-cis-Undecaprenol => di-trans,poly-cis-Undecaprenyl phosphate. ATP + di-trans,poly-cis-Undecaprenol <=> ADP + di-trans,poly-cis-Undecaprenyl phosphate (R05626, EC 2.7.1.66). Catalysed by undecaprenol kinase: dgkA (BAMF_2428).
* trans,trans-Farnesyl diphosphate => di-trans,poly-cis-Undecaprenyl diphosphate. trans,trans-Farnesyl diphosphate + 8 Isopentenyl diphosphate <=> di-trans,poly-cis-Undecaprenyl diphosphate + 8 Diphosphate (R06447, EC 2.5.1.31). Catalysed by undecaprenyl diphosphate synthase: uppS (BAMF_1725).
* di-trans,poly-cis-Undecaprenyl diphosphate => di-trans,poly-cis-Undecaprenyl phosphate. di-trans,poly-cis-Undecaprenyl diphosphate + H2O <=> di-trans,poly-cis-Undecaprenyl phosphate + Orthophosphate (R05627, EC 3.6.1.27). Catalysed by undecaprenyl-diphosphatase: yubB (BAMF_2916); undecaprenyl-diphosphatase: bcrC (BAMF_3494).

Other genes on the map
* ponA (BAMF_2132): peptidoglycan glycosyltransferase (penicillin-binding proteins 1A and 1B) [K05366; EC 2.4.99.28, 3.4.16.4]
* pbpF (BAMF_1104): penicillin-binding protein 2C required for spore germination [K12555; EC 2.4.99.28, 3.4.16.4]
* pbpD (BAMF_2949): penicillin-binding protein 4 [K18770; EC 2.4.99.28, 3.4.16.4]
* pbpG (BAMF_3576): penicillin-binding protein 2d [K21464; EC 2.4.99.28, 3.4.16.4]
* ftsW (BAMF_1559): cell-division protein [K03588; EC 2.4.99.28]
* spoVE (BAMF_1595): factor for spore cortex peptidoglycan synthesis (stage V sporulation) [K03588; EC 2.4.99.28]
* RBAM_033700 (BAMF_3493): Cell division protein [K03588; EC 2.4.99.28]
* rodA (BAMF_3647): factor involved in extension of the lateral walls of the cell [K05837; EC 2.4.99.28]
* pbpB (BAMF_1590): penicillin-binding protein 2B [K08724]
* spoVD (BAMF_1591): penicillin-binding protein [K08384]
* (sporulation-specific: penicillin-binding protein)
* pbpA (BAMF_2399): transpeptidase (penicillin-binding protein 2A) [K21465]
* pbpH (BAMF_1474): penicillin-binding enzyme for formation of rod-shaped peptidoglycan cell wall [K21466]
* dacA (BAMF_0010): D-alanyl-D-alanine carboxypeptidase (penicillin-binding protein 5) [K07258; EC 3.4.16.4]
* dacB (BAMF_2218): D-alanyl-D-alanine carboxypeptidase (penicillin-binding protein 5*) [K07258; EC 3.4.16.4]
* dacF (BAMF_2243): D-alanyl-D-alanine carboxypeptidase (penicilin binding protein) [K07258; EC 3.4.16.4]
* dacC (BAMF_1940): D-alanyl-D-alanine carboxypeptidase [K07259; EC 3.4.16.4, 3.4.21.-]
* ybbE (BAMF_0171): putative protein precursor; similar to beta-lactamase [K21469; EC 3.4.16.4]
* yodJ (BAMF_2037): D-alanyl-D-alanine carboxypeptidase lipoprotein [K07260; EC 3.4.17.14]
